De Novo Triacylglycerol Biosynthesis TG(10:0/16:0/a-25:0) (SMP0108630, PW109672)

Organism: Bos taurus
Category: Metabolic

Summary
A triglyceride (TG, triacylglycerol, TAG, or triacylglyceride) is an ester derived from glycerol and three fatty acids. Triglycerides are the main constituents of body fat in humans and other animals, as well as vegetable fat. They are also present in the blood to enable the bidirectional transference of adipose fat and blood glucose from the liver, and are a major component of human skin oils (Wikipedia). De novo biosynthesis of triglycerides is also known as the phosphatidic acid pathway, and it is mainly associated with the liver and adipose tissue. All membrane-localized enzymes are coloured dark green in the image. First, dihydroxyacetone phosphate (or glycerone phosphate) from glycolysis is used by the cytosolic enzyme glycerol-3-phosphate dehydrogenase [NAD(+)] to synthesize sn-glycerol 3-phosphate. Second, the mitochondrial outer membrane enzyme glycerol-3-phosphate acyltransferase esterifies an acyl-group to the sn-1 position of sn-glycerol 3-phosphate to form 1-acyl-sn-glycerol 3-phosphate (lysophosphatidic acid or LPA). The next three steps are localized to the endoplasmic reticulum membrane. The enzyme 1-acyl-sn-glycerol-3-phosphate acyltransferase converts LPA into phosphatidic acid (1,2-diacyl-sn-glycerol 3-phosphate) by esterifying an acyl-group to the sn-2 position of the glycerol backbone. Next, magnesium-dependent phosphatidate phosphatase catalyzes the conversion of phosphatidic acid into diacylglycerol. Last, the enzyme diacylglycerol O-acyltransferase synthesizes triacylglycerol from diacylglycerol and a fatty acyl-CoA.

Steps
1. NADH + Dihydroxyacetone phosphate + Hydrogen Ion => NAD + Glycerol 3-phosphate; catalyst: Glycerol-3-phosphate dehydrogenase [NAD(+)], cytoplasmic (GPD1)
2. Decanoyl-CoA + Glycerol 3-phosphate => Coenzyme A + LPA(10:0/0:0); catalyst: Dihydroxyacetone phosphate acyltransferase (GNPAT)
3. Transport: LPA(10:0/0:0) [Mitochondrial Outer Membrane] => LPA(10:0/0:0) [Endoplasmic Reticulum Membrane]
4. Palmityl-CoA + LPA(10:0/0:0) => Coenzyme A + PA(10:0/16:0); catalyst: 1-acyl-sn-glycerol-3-phosphate acyltransferase alpha (AGPAT1)
5. Water + PA(10:0/16:0) => DG(10:0/16:0/0:0) + Phosphate; catalyst: Lipin 1 (LPIN1)
6. DG(10:0/16:0/0:0) + Anteisopentacosanoyl-CoA => Coenzyme A + TG(10:0/16:0/a-25:0); catalyst: Diacylglycerol O-acyltransferase 1 (DGAT1)

Linked pathways
Glycolysis via Dihydroxyacetone phosphate

Proteins
Glycerol-3-phosphate dehydrogenase [NAD(+)], cytoplasmic (GPD1, Q5EA88); Dihydroxyacetone phosphate acyltransferase (GNPAT, A4IF87); Lipin 1 (LPIN1, E1BPE8); Diacylglycerol O-acyltransferase 1 (DGAT1, Q8MK44); 1-acyl-sn-glycerol-3-phosphate acyltransferase alpha (AGPAT1, Q95JH2)

Metabolites
Anteisopentacosanoyl-CoA; Coenzyme A; DG(10:0/16:0/0:0); Decanoyl-CoA; Dihydroxyacetone phosphate; Glycerol 3-phosphate; Hydrogen Ion; LPA(10:0/0:0); NAD; NADH; PA(10:0/16:0); Palmityl-CoA; Phosphate; TG(10:0/16:0/a-25:0); Water